cellulose degradation II (fungi) in an organism or community that the file does not name
Subsystem of filtered-Reactions.tbl (DriesClose/Validation-PaRMMoSaHN), a genome-scale metabolic model of an organism or community that the file does not name. It holds 16 reactions and 8 genes.

1. cellobiose glucohydrolase, EC 3.2.1.21
   H2O + CELB -> 2 beta-D-Glucose  (cytosol)
   Genes: MAHDIM_01490 or MAHDIM_02715 or MAHDIM_04840 or MAHDIM_07670 or MAHDIM_07930 or MAHDIM_08090 or MAHDIM_09415

2. cellobiose glucohydrolase, EC 3.2.1.21
   H2O + CELB -> 2 D-Glucose  (cytosol)
   Genes: MAHDIM_01490 or MAHDIM_02715 or MAHDIM_04840 or MAHDIM_07670 or MAHDIM_07930 or MAHDIM_08090 or MAHDIM_09415

3. beta-glucosidase (methyl-alpha-D-glucoside), EC 3.2.1.21
   H2O + alpha-Methyl-D-glucoside <-> D-Glucose + Methanol  (cytosol)
   Genes: MAHDIM_01490 or MAHDIM_02715 or MAHDIM_04840 or MAHDIM_07670 or MAHDIM_07930 or MAHDIM_08090 or MAHDIM_09415

4. beta-glucosidase, EC 3.2.1.21
   H2O + beta-Methylglucoside <-> D-Glucose + Methanol  (cytosol)
   Genes: MAHDIM_01490 or MAHDIM_02715 or MAHDIM_04840 or MAHDIM_07670 or MAHDIM_07930 or MAHDIM_08090 or MAHDIM_09415

5. beta-D-Glucosyl-2-coumarinate glucohydrolase, EC 3.2.1.21
   H2O + beta-D-Glucosyl-2-coumarinate -> D-Glucose + 2-Coumarinate  (cytosol)
   Genes: MAHDIM_01490 or MAHDIM_02715 or MAHDIM_04840 or MAHDIM_07670 or MAHDIM_07930 or MAHDIM_08090 or MAHDIM_09415

6. D-Glucoside glucohydrolase, EC 3.2.1.21
   H2O + D-Glucoside -> D-Glucose + ROH  (cytosol)
   Genes: MAHDIM_01490 or MAHDIM_02715 or MAHDIM_04840 or MAHDIM_07670 or MAHDIM_07930 or MAHDIM_08090 or MAHDIM_09415

7. Cyanoglycoside glucohydrolase, EC 3.2.1.21
   H2O + Cyanoglycoside -> D-Glucose + Cyanohydrin  (cytosol)
   Genes: MAHDIM_01490 or MAHDIM_02715 or MAHDIM_04840 or MAHDIM_07670 or MAHDIM_07930 or MAHDIM_08090 or MAHDIM_09415

8. cellobiose glucohydrolase, EC 3.2.1.21
   H2O + beta-Cellobiose -> 2 beta-D-Glucose  (cytosol)
   Genes: MAHDIM_01490 or MAHDIM_02715 or MAHDIM_04840 or MAHDIM_07670 or MAHDIM_07930 or MAHDIM_08090 or MAHDIM_09415

9. cellobiose glucohydrolase, EC 3.2.1.21
   H2O + alpha-Cellobiose -> 2 ALPHA-D-GLUCOSE  (cytosol)
   Genes: MAHDIM_01490 or MAHDIM_02715 or MAHDIM_04840 or MAHDIM_07670 or MAHDIM_07930 or MAHDIM_08090 or MAHDIM_09415

10. Cyanoglycoside glucohydrolase, EC 3.2.1.21
   H2O + Cyanoglycoside -> beta-D-Glucose + Cyanohydrin  (cytosol)
   Genes: MAHDIM_01490 or MAHDIM_02715 or MAHDIM_04840 or MAHDIM_07670 or MAHDIM_07930 or MAHDIM_08090 or MAHDIM_09415

11. Cyanoglycoside glucohydrolase, EC 3.2.1.21
   H2O + Cyanoglycoside -> Cyanohydrin + ALPHA-D-GLUCOSE  (cytosol)
   Genes: MAHDIM_01490 or MAHDIM_02715 or MAHDIM_04840 or MAHDIM_07670 or MAHDIM_07930 or MAHDIM_08090 or MAHDIM_09415

12. beta-D-Glucosyl-2-coumarinate glucohydrolase, EC 3.2.1.21
   H2O + beta-D-Glucosyl-2-coumarinate -> beta-D-Glucose + 2-Coumarinate  (cytosol)
   Genes: MAHDIM_01490 or MAHDIM_02715 or MAHDIM_04840 or MAHDIM_07670 or MAHDIM_07930 or MAHDIM_08090 or MAHDIM_09415

13. beta-D-Glucosyl-2-coumarinate glucohydrolase, EC 3.2.1.21
   H2O + beta-D-Glucosyl-2-coumarinate -> 2-Coumarinate + ALPHA-D-GLUCOSE  (cytosol)
   Genes: MAHDIM_01490 or MAHDIM_02715 or MAHDIM_04840 or MAHDIM_07670 or MAHDIM_07930 or MAHDIM_08090 or MAHDIM_09415

14. 1,4-beta-D-Glucan glucohydrolase, EC 3.2.1.21
   H2O + Cellulose -> beta-D-Glucose  (cytosol)
   Genes: MAHDIM_01490 or MAHDIM_02715 or MAHDIM_04840 or MAHDIM_07670 or MAHDIM_07930 or MAHDIM_08090 or MAHDIM_09415

15. Exo-cellobiohydrolase, EC 3.2.1.91
   H2O + Cellotetraose -> 2 CELB  (extracellular space)
   Genes: MAHDIM_01490 or MAHDIM_02715 or MAHDIM_03345 or MAHDIM_04840 or MAHDIM_07670 or MAHDIM_07930 or MAHDIM_08090 or MAHDIM_09415

16. Extracellular cellulose degradation, EC 3.2.1.21
   499 H2O + Cellulose-e0 -> 500 D-Glucose  (extracellular space)
   Genes: MAHDIM_01490 or MAHDIM_02715 or MAHDIM_04840 or MAHDIM_07670 or MAHDIM_07930 or MAHDIM_08090 or MAHDIM_09415

Genes: MAHDIM_01490, MAHDIM_02715, MAHDIM_04840, MAHDIM_07670, MAHDIM_07930, MAHDIM_08090, MAHDIM_09415, MAHDIM_03345